Cell Envelope Biosynthesis in an organism or community that the file does not name
Subsystem of NT5005 (franciscozorrilla/melanie_screen_GEMs), a genome-scale metabolic model of an organism or community that the file does not name. It holds 90 reactions and 31 genes.
The model file names no subsystems; reactions are grouped by the subsystem or pathway that their identifiers have in BiGG, VMH, KEGG or MetaCyc, so a group may be only a fragment of its pathway.

1. 3-oxoacyl-[acyl-carrier-protein] reductase (n-C4:0) (3OAR40), EC 1.1.1.100
   Acetoacetyl-ACP + H+ + NADPH <=> (3R)-3-Hydroxyacyl-[acyl-carrier protein] + NADP+  (cytosol)
   Genes: NZ_CP022413_2_2085 or NZ_CP022413_2_2587

2. 3-hydroxyacyl-[acyl-carrier-protein] dehydratase (n-C4:0) (3HAD40), EC 4.2.1.58
   (3R)-3-Hydroxyacyl-[acyl-carrier protein] => But-2-enoyl-[acyl-carrier protein] + H2O  (cytosol)
   Genes: NZ_CP022413_2_2082

3. Enoyl-[acyl-carrier-protein] reductase (NADH) (n-C4:0) (EAR40x), EC 2.3.1.-
   But-2-enoyl-[acyl-carrier protein] + H+ + NADH => Butyryl-ACP (n-C4:0ACP) + NAD+  (cytosol)

4. 3-oxoacyl-[acyl-carrier-protein] synthase (n-C6:0) (3OAS60), EC 2.3.1.86
   Butyryl-ACP (n-C4:0ACP) + H+ + Malonyl-[acyl-carrier protein] => 3-Oxohexanoyl-[acyl-carrier protein] + Acyl carrier protein + CO2  (cytosol)
   Genes: NZ_CP022413_2_1097 or NZ_CP022413_2_2084

5. 3-oxoacyl-[acyl-carrier-protein] reductase (n-C6:0) (3OAR60), EC 2.3.1.86
   3-Oxohexanoyl-[acyl-carrier protein] + H+ + NADPH <=> (R)-3-Hydroxyhexanoyl-[acyl-carrier protein] + NADP+  (cytosol)
   Genes: NZ_CP022413_2_2085 or NZ_CP022413_2_2587

6. 3-hydroxyacyl-[acyl-carrier-protein] dehydratase (n-C6:0) (3HAD60), EC 4.2.1.59
   (R)-3-Hydroxyhexanoyl-[acyl-carrier protein] => H2O + Trans-Hex-2-enoyl-[acyl-carrier protein]  (cytosol)
   Genes: NZ_CP022413_2_2082

7. Enoyl-[acyl-carrier-protein] reductase (NADH) (n-C6:0) (EAR60x), EC 2.3.1.-
   H+ + NADH + Trans-Hex-2-enoyl-[acyl-carrier protein] => Hexanoyl-ACP (n-C6:0ACP) + NAD+  (cytosol)

8. 3-oxoacyl-[acyl-carrier-protein] synthase (n-C8:0) (3OAS80), EC 2.3.1.86
   H+ + Hexanoyl-ACP (n-C6:0ACP) + Malonyl-[acyl-carrier protein] => 3-Oxooctanoyl-[acyl-carrier protein] + Acyl carrier protein + CO2  (cytosol)
   Genes: NZ_CP022413_2_1097 or NZ_CP022413_2_2084

9. 3-oxoacyl-[acyl-carrier-protein] reductase (n-C8:0) (3OAR80), EC 2.3.1.86
   3-Oxooctanoyl-[acyl-carrier protein] + H+ + NADPH <=> (R)-3-Hydroxyoctanoyl-[acyl-carrier protein] + NADP+  (cytosol)
   Genes: NZ_CP022413_2_2085 or NZ_CP022413_2_2587

10. 3-hydroxyacyl-[acyl-carrier-protein] dehydratase (n-C8:0) (3HAD80), EC 4.2.1.59
   (R)-3-Hydroxyoctanoyl-[acyl-carrier protein] => H2O + Trans-Oct-2-enoyl-[acyl-carrier protein]  (cytosol)
   Genes: NZ_CP022413_2_2082

11. Enoyl-[acyl-carrier-protein] reductase (NADPH) (n-C8:0) (EAR80y), EC 2.3.1.86
   H+ + NADPH + Trans-Oct-2-enoyl-[acyl-carrier protein] => NADP+ + Octanoyl-ACP (n-C8:0ACP)  (cytosol)

12. 3-oxoacyl-[acyl-carrier-protein] synthase (n-C10:0) (3OAS100), EC 2.3.1.86
   H+ + Malonyl-[acyl-carrier protein] + Octanoyl-ACP (n-C8:0ACP) => 3-Oxodecanoyl-[acyl-carrier protein] + Acyl carrier protein + CO2  (cytosol)
   Genes: NZ_CP022413_2_1097 or NZ_CP022413_2_2084

13. 3-oxoacyl-[acyl-carrier-protein] reductase (n-C10:0) (3OAR100), EC 2.3.1.86
   3-Oxodecanoyl-[acyl-carrier protein] + H+ + NADPH <=> (R)-3-Hydroxydecanoyl-[acyl-carrier protein] + NADP+  (cytosol)
   Genes: NZ_CP022413_2_2085 or NZ_CP022413_2_2587

14. 3-hydroxyacyl-[acyl-carrier-protein] dehydratase (n-C10:0) (3HAD100), EC 4.2.1.59
   (R)-3-Hydroxydecanoyl-[acyl-carrier protein] => H2O + Trans-Dec-2-enoyl-[acyl-carrier protein]  (cytosol)
   Genes: NZ_CP022413_2_2082

15. Trans-2-decenoyl-ACP isomerase (T2DECAI)
   Trans-Dec-2-enoyl-[acyl-carrier protein] <=> Cis-dec-3-enoyl-[acyl-carrier protein] (n-C10:1)  (cytosol)

16. 3-oxoacyl-[acyl-carrier-protein] synthase (n-C12:1) (3OAS121), EC 2.3.1.41
   Cis-dec-3-enoyl-[acyl-carrier protein] (n-C10:1) + H+ + Malonyl-[acyl-carrier protein] => 3-oxo-cis-dodec-5-enoyl-[acyl-carrier protein] + Acyl carrier protein + CO2  (cytosol)
   Genes: NZ_CP022413_2_1097 or NZ_CP022413_2_2084

17. 3-oxoacyl-[acyl-carrier-protein] reductase (n-C12:1) (3OAR121), EC 1.1.1.100
   3-oxo-cis-dodec-5-enoyl-[acyl-carrier protein] + H+ + NADPH => (R)-3-hydroxy-cis-dodec-5-enoyl-[acyl-carrier protein] + NADP+  (cytosol)
   Genes: NZ_CP022413_2_2085 or NZ_CP022413_2_2587

18. 3-hydroxyacyl-[acyl-carrier-protein] dehydratase (n-C12:1) (3HAD121), EC 4.2.1.61
   (R)-3-hydroxy-cis-dodec-5-enoyl-[acyl-carrier protein] => H2O + Trans-3-cis-5-dodecenoyl-[acyl-carrier protein]  (cytosol)
   Genes: NZ_CP022413_2_2082

19. Enoyl-[acyl-carrier-protein] reductase (NADH) (n-C12:1) (EAR121x), EC 1.3.1.9
   H+ + NADH + Trans-3-cis-5-dodecenoyl-[acyl-carrier protein] => Cis-dodec-5-enoyl-[acyl-carrier protein] (n-C12:1) + NAD+  (cytosol)

20. 3-oxoacyl-[acyl-carrier-protein] synthase (n-C14:1) (3OAS141), EC 2.3.1.41
   Cis-dodec-5-enoyl-[acyl-carrier protein] (n-C12:1) + H+ + Malonyl-[acyl-carrier protein] => 3-oxo-cis-myristol-7-eoyl-[acyl-carrier protein] + Acyl carrier protein + CO2  (cytosol)
   Genes: NZ_CP022413_2_1097 or NZ_CP022413_2_2084

21. 3-oxoacyl-[acyl-carrier-protein] reductase (n-C14:1) (3OAR141), EC 1.1.1.100
   3-oxo-cis-myristol-7-eoyl-[acyl-carrier protein] + H+ + NADPH => (R)-3-hydroxy-cis-myristol-7-eoyl-[acyl-carrier protein] + NADP+  (cytosol)
   Genes: NZ_CP022413_2_2085 or NZ_CP022413_2_2587

22. 3-hydroxyacyl-[acyl-carrier-protein] dehydratase (n-C14:1) (3HAD141), EC 4.2.1.61
   (R)-3-hydroxy-cis-myristol-7-eoyl-[acyl-carrier protein] => H2O + Trans-3-cis-7-myristoleoyl-[acyl-carrier protein]  (cytosol)
   Genes: NZ_CP022413_2_2082

23. Enoyl-[acyl-carrier-protein] reductase (NADH) (n-C14:1) (EAR141x), EC 1.3.1.9
   H+ + NADH + Trans-3-cis-7-myristoleoyl-[acyl-carrier protein] => NAD+ + Cis-tetradec-7-enoyl-[acyl-carrier protein] (n-C14:1)  (cytosol)

24. 3-oxoacyl-[acyl-carrier-protein] synthase (n-C16:1) (3OAS161), EC 2.3.1.41
   H+ + Malonyl-[acyl-carrier protein] + Cis-tetradec-7-enoyl-[acyl-carrier protein] (n-C14:1) => 3-oxo-cis-palm-9-eoyl-[acyl-carrier protein] + Acyl carrier protein + CO2  (cytosol)
   Genes: NZ_CP022413_2_1097 or NZ_CP022413_2_2084

25. 3-oxoacyl-[acyl-carrier-protein] reductase (n-C16:1) (3OAR161), EC 1.1.1.100
   3-oxo-cis-palm-9-eoyl-[acyl-carrier protein] + H+ + NADPH => (R)-3-hydroxy-cis-palm-9-eoyl-[acyl-carrier protein] + NADP+  (cytosol)
   Genes: NZ_CP022413_2_2085 or NZ_CP022413_2_2587

26. 3-hydroxyacyl-[acyl-carrier-protein] dehydratase (n-C16:1) (3HAD161), EC 4.2.1.61
   (R)-3-hydroxy-cis-palm-9-eoyl-[acyl-carrier protein] => H2O + Trans-3-cis-9-palmitoleoyl-[acyl-carrier protein]  (cytosol)
   Genes: NZ_CP022413_2_2082

27. Enoyl-[acyl-carrier-protein] reductase (NADH) (n-C16:1) (EAR161x), EC 1.3.1.9
   H+ + NADH + Trans-3-cis-9-palmitoleoyl-[acyl-carrier protein] => Cis-hexadec-9-enoyl-[acyl-carrier protein] (n-C16:1) + NAD+  (cytosol)

28. 3-oxoacyl-[acyl-carrier-protein] synthase (n-C18:1) (3OAS181), EC 2.3.1.179
   H+ + Cis-hexadec-9-enoyl-[acyl-carrier protein] (n-C16:1) + Malonyl-[acyl-carrier protein] => 3-oxo-cis-vacc-11-enoyl-[acyl-carrier protein] + Acyl carrier protein + CO2  (cytosol)
   Genes: NZ_CP022413_2_1097 or NZ_CP022413_2_2084

29. 3-oxoacyl-[acyl-carrier-protein] reductase (n-C18:1) (3OAR181), EC 1.1.1.100
   3-oxo-cis-vacc-11-enoyl-[acyl-carrier protein] + H+ + NADPH => (R)-3-hydroxy-cis-vacc-11-enoyl-[acyl-carrier protein] + NADP+  (cytosol)
   Genes: NZ_CP022413_2_2085 or NZ_CP022413_2_2587

30. 3-hydroxyacyl-[acyl-carrier-protein] dehydratase (n-C18:1) (3HAD181), EC 4.2.1.61
   (R)-3-hydroxy-cis-vacc-11-enoyl-[acyl-carrier protein] => H2O + Trans-3-cis-11-vacceoyl-[acyl-carrier protein]  (cytosol)
   Genes: NZ_CP022413_2_2082

31. Enoyl-[acyl-carrier-protein] reductase (NADH) (n-C18:1) (EAR181x), EC 1.3.1.9
   H+ + NADH + Trans-3-cis-11-vacceoyl-[acyl-carrier protein] => NAD+ + Cis-octadec-11-enoyl-[acyl-carrier protein] (n-C18:1)  (cytosol)

32. Acyl-[acyl-carrier-protein] synthetase (n-C14:0) (AACPS1), EC 6.2.1.20
   Acyl carrier protein + ATP + Tetradecanoate (n-C14:0) => AMP + Myristoyl-ACP (n-C14:0ACP) + Diphosphate  (cytosol)
   Genes: NZ_CP022413_2_2087

33. 3-oxoacyl-[acyl-carrier-protein] synthase (n-C16:0) (3OAS160), EC 2.3.1.86
   H+ + Malonyl-[acyl-carrier protein] + Myristoyl-ACP (n-C14:0ACP) => 3-Oxohexadecanoyl-[acyl-carrier protein] + Acyl carrier protein + CO2  (cytosol)
   Genes: NZ_CP022413_2_1097 or NZ_CP022413_2_2084

34. 3-oxoacyl-[acyl-carrier-protein] reductase (n-C16:0) (3OAR160), EC 2.3.1.86
   3-Oxohexadecanoyl-[acyl-carrier protein] + H+ + NADPH <=> R-3-hydroxypalmitoyl-[acyl-carrier protein] + NADP+  (cytosol)
   Genes: NZ_CP022413_2_2085 or NZ_CP022413_2_2587

35. 3-hydroxyacyl-[acyl-carrier-protein] dehydratase (n-C16:0) (3HAD160), EC 4.2.1.59
   R-3-hydroxypalmitoyl-[acyl-carrier protein] => H2O + Trans-Hexadec-2-enoyl-[acyl-carrier protein]  (cytosol)
   Genes: NZ_CP022413_2_2082

36. Enoyl-[acyl-carrier-protein] reductase (NADH) (n-C16:0) (EAR160x), EC 1.3.1.9
   H+ + NADH + Trans-Hexadec-2-enoyl-[acyl-carrier protein] => NAD+ + Palmitoyl-ACP (n-C16:0ACP)  (cytosol)

37. 3-oxoacyl-[acyl-carrier-protein] synthase (n-C18:0) (3OAS180), EC 2.3.1.41
   H+ + Malonyl-[acyl-carrier protein] + Palmitoyl-ACP (n-C16:0ACP) => 3-Oxooctadecanoyl-[acyl-carrier protein] + Acyl carrier protein + CO2  (cytosol)
   Genes: NZ_CP022413_2_1097 or NZ_CP022413_2_2084

38. 3-oxoacyl-[acyl-carrier-protein] reductase (n-C18:0) (3OAR180), EC 1.1.1.100
   3-Oxooctadecanoyl-[acyl-carrier protein] + H+ + NADPH <=> (R)-3-Hydroxyoctadecanoyl-[acyl-carrier protein] + NADP+  (cytosol)
   Genes: NZ_CP022413_2_2085 or NZ_CP022413_2_2587

39. 3-hydroxyacyl-[acyl-carrier-protein] dehydratase (n-C18:0) (3HAD180), EC 4.2.1.61
   (R)-3-Hydroxyoctadecanoyl-[acyl-carrier protein] => H2O + Trans-octadec-2-enoyl-[acyl-carrier protein]  (cytosol)
   Genes: NZ_CP022413_2_2082

40. Enoyl-[acyl-carrier-protein] reductase (NADH) (n-C18:0) (EAR180x), EC 1.3.1.9
   H+ + NADH + Trans-octadec-2-enoyl-[acyl-carrier protein] => NAD+ + Octadecanoyl-ACP (n-C18:0ACP)  (cytosol)

41. Acyl-[acyl-carrier-protein] synthetase  (n-C14:1) (AACPS2), EC 6.2.1.20
   Acyl carrier protein + ATP + Tetradecenoate (n-C14:1) => AMP + Diphosphate + Cis-tetradec-7-enoyl-[acyl-carrier protein] (n-C14:1)  (cytosol)
   Genes: NZ_CP022413_2_2087

42. Acyl-[acyl-carrier-protein] synthetase  (n-C16:0) (AACPS3), EC 6.2.1.20
   Acyl carrier protein + ATP + Hexadecanoate (n-C16:0) => AMP + Palmitoyl-ACP (n-C16:0ACP) + Diphosphate  (cytosol)
   Genes: NZ_CP022413_2_2087

43. Acyl-[acyl-carrier-protein] synthetase  (n-C16:1) (AACPS4)
   Acyl carrier protein + ATP + Hexadecenoate (n-C16:1) => AMP + Cis-hexadec-9-enoyl-[acyl-carrier protein] (n-C16:1) + Diphosphate  (cytosol)
   Genes: NZ_CP022413_2_2087

44. Acyl-[acyl-carrier-protein] synthetase  (n-C18:1) (AACPS5)
   Acyl carrier protein + ATP + Octadecenoate (n-C18:1) => AMP + Cis-octadec-11-enoyl-[acyl-carrier protein] (n-C18:1) + Diphosphate  (cytosol)
   Genes: NZ_CP022413_2_2087

45. Acyl-[acyl-carrier-protein] synthetase  (n-C18:0) (AACPS6), EC 6.2.1.20
   Acyl carrier protein + ATP + Octadecanoate (n-C18:0) => AMP + Octadecanoyl-ACP (n-C18:0ACP) + Diphosphate  (cytosol)
   Genes: NZ_CP022413_2_2087

46. Acyl-[acyl-carrier-protein] synthetase  (n-C12:0) (AACPS7), EC 6.2.1.
   Acyl carrier protein + ATP + Dodecanoate (n-C12:0) => AMP + Dodecanoyl-ACP (n-C12:0ACP) + Diphosphate  (cytosol)
   Genes: NZ_CP022413_2_2087

47. 3-oxoacyl-[acyl-carrier-protein] synthase (n-C14:0) (3OAS140), EC 2.3.1.86
   Dodecanoyl-ACP (n-C12:0ACP) + H+ + Malonyl-[acyl-carrier protein] => 3-Oxotetradecanoyl-[acyl-carrier protein] + Acyl carrier protein + CO2  (cytosol)
   Genes: NZ_CP022413_2_1097 or NZ_CP022413_2_2084

48. 3-oxoacyl-[acyl-carrier-protein] reductase (n-C14:0) (3OAR140), EC 2.3.1.86
   3-Oxotetradecanoyl-[acyl-carrier protein] + H+ + NADPH <=> (R)-3-Hydroxytetradecanoyl-[acyl-carrier protein] + NADP+  (cytosol)
   Genes: NZ_CP022413_2_2085 or NZ_CP022413_2_2587

49. 3-hydroxyacyl-[acyl-carrier-protein] dehydratase (n-C14:0) (3HAD140), EC 4.2.1.59
   (R)-3-Hydroxytetradecanoyl-[acyl-carrier protein] => H2O + Trans-Tetradec-2-enoyl-[acyl-carrier protein]  (cytosol)
   Genes: NZ_CP022413_2_2082

50. Enoyl-[acyl-carrier-protein] reductase (NADPH) (n-C14:0) (EAR140y), EC 2.3.1.86
   H+ + NADPH + Trans-Tetradec-2-enoyl-[acyl-carrier protein] => Myristoyl-ACP (n-C14:0ACP) + NADP+  (cytosol)

51. Acyl-[acyl-carrier-protein] synthetase  (n-C10:0) (AACPS8), EC 6.2.1.20
   Acyl carrier protein + ATP + Decanoate (n-C10:0) => AMP + Decanoyl-ACP (n-C10:0ACP) + Diphosphate  (cytosol)
   Genes: NZ_CP022413_2_2087

52. 3-oxoacyl-[acyl-carrier-protein] synthase (n-C12:0) (3OAS120), EC 2.3.1.86
   Decanoyl-ACP (n-C10:0ACP) + H+ + Malonyl-[acyl-carrier protein] => 3-Oxododecanoyl-[acyl-carrier protein] + Acyl carrier protein + CO2  (cytosol)
   Genes: NZ_CP022413_2_1097 or NZ_CP022413_2_2084

53. 3-oxoacyl-[acyl-carrier-protein] reductase (n-C12:0) (3OAR120), EC 2.3.1.86
   3-Oxododecanoyl-[acyl-carrier protein] + H+ + NADPH <=> (R)-3-Hydroxydodecanoyl-[acyl-carrier protein] + NADP+  (cytosol)
   Genes: NZ_CP022413_2_2085 or NZ_CP022413_2_2587

54. 3-hydroxyacyl-[acyl-carrier-protein] dehydratase (n-C12:0) (3HAD120), EC 4.2.1.59
   (R)-3-Hydroxydodecanoyl-[acyl-carrier protein] => H2O + Trans-Dodec-2-enoyl-[acyl-carrier protein]  (cytosol)
   Genes: NZ_CP022413_2_2082

55. Enoyl-[acyl-carrier-protein] reductase (NADH) (n-C12:0) (EAR120x), EC 2.3.1.-
   H+ + NADH + Trans-Dodec-2-enoyl-[acyl-carrier protein] => Dodecanoyl-ACP (n-C12:0ACP) + NAD+  (cytosol)

56. Acyl-[acyl-carrier-protein] synthetase  (n-C8:0) (AACPS9), EC 6.2.1.
   Acyl carrier protein + ATP + Octanoate (n-C8:0) => AMP + Octanoyl-ACP (n-C8:0ACP) + Diphosphate  (cytosol)
   Genes: NZ_CP022413_2_2087

57. D-alanine-D-alanine ligase (reversible) (ALAALAr), EC 6.3.2.4
   2 D-Alanine + ATP <=> ADP + D-Alanyl-D-alanine + H+ + Phosphate  (cytosol)
   Genes: NZ_CP022413_2_322

58. UDP-N-acetylmuramoyl-L-alanyl-D-glutamyl-meso-2,6-diaminopimeloyl-D-alanyl-D-alanine synthetase (UGMDDS), EC 6.3.2.10
   D-Alanyl-D-alanine + ATP + UDP-N-acetylmuramoyl-L-alanyl-D-gamma-glutamyl-meso-2,6-diaminopimelate => ADP + H+ + Phosphate + UDP-N-acetylmuramoyl-L-alanyl-D-glutamyl-meso-2,6-diaminopimeloyl-D-alanyl-D-alanine  (cytosol)
   Genes: NZ_CP022413_2_323

59. Phospho-N-acetylmuramoyl-pentapeptide-transferase (meso-2,6-diaminopimelate) (PAPPT3), EC 2.7.8.13
   Undecaprenyl phosphate + UDP-N-acetylmuramoyl-L-alanyl-D-glutamyl-meso-2,6-diaminopimeloyl-D-alanyl-D-alanine => Undecaprenyl-diphospho-N-acetylmuramoyl-L-alanyl-D-glutamyl-meso-2,6-diaminopimeloyl-D-alanyl-D-alanine + UMP  (cytosol)
   Genes: NZ_CP022413_2_1007

60. UDP-N-acetylglucosamine-N-acetylmuramyl-(pentapeptide)pyrophosphoryl-undecaprenol N-acetylglucosamine transferase (UAGPT3), EC 2.4.1.227
   UDP-N-acetyl-D-glucosamine + Undecaprenyl-diphospho-N-acetylmuramoyl-L-alanyl-D-glutamyl-meso-2,6-diaminopimeloyl-D-alanyl-D-alanine => H+ + Undecaprenyl-diphospho-N-acetylmuramoyl-(N-acetylglucosamine)-L-ala-D-glu-meso-2,6-diaminopimeloyl-D-ala-D-ala + UDP  (cytosol)
   Genes: NZ_CP022413_2_2231 or NZ_CP022413_2_2660

61. Ethanolamine ammonia-lyase (ETHAAL), EC 4.3.1.7
   Ethanolamine => Acetaldehyde + Ammonium  (cytosol)

62. Fatty-acid-CoA ligase (tetradecenoate transport via vectoral Co-A coupling) (FACOAL141t2pp)
   ATP [cytosol] + CoA [cytosol] + H+ [periplasm] + Tetradecenoate (n-C14:1) [periplasm] => AMP [cytosol] + H+ [cytosol] + Diphosphate [cytosol] + Tetradecenoyl-CoA (n-C14:1CoA) [cytosol]

63. Fatty-acid-CoA thioesterase (tetradecenoate) (FACOAE141)
   H2O + Tetradecenoyl-CoA (n-C14:1CoA) => CoA + H+ + Tetradecenoate (n-C14:1)  (cytosol)

64. Fatty-acid-CoA ligase (hexadecenoate transport via vectoral Co-A coupling) (FACOAL161t2pp)
   ATP [cytosol] + CoA [cytosol] + H+ [periplasm] + Hexadecenoate (n-C16:1) [periplasm] => AMP [cytosol] + H+ [cytosol] + Hexadecenoyl-CoA (n-C16:1CoA) [cytosol] + Diphosphate [cytosol]

65. Fatty-acid-CoA thioesterase (hexadecenoate) (FACOAE161)
   H2O + Hexadecenoyl-CoA (n-C16:1CoA) => CoA + H+ + Hexadecenoate (n-C16:1)  (cytosol)

66. Glucosamine-1-phosphate N-acetyltransferase (G1PACT), EC 2.3.1.157
   Acetyl-CoA + D-Glucosamine 1-phosphate => N-Acetyl-D-glucosamine 1-phosphate + CoA + H+  (cytosol)
   Genes: NZ_CP022413_2_1672 or NZ_CP022413_2_95

67. UDP-N-acetylglucosamine diphosphorylase (UAGDP), EC 2.7.7.23
   N-Acetyl-D-glucosamine 1-phosphate + H+ + UTP => Diphosphate + UDP-N-acetyl-D-glucosamine  (cytosol)
   Genes: NZ_CP022413_2_1672 or NZ_CP022413_2_95

68. UDP-N-acetylglucosamine 1-carboxyvinyltransferase (UAGCVT), EC 2.5.1.7
   Phosphoenolpyruvate + UDP-N-acetyl-D-glucosamine => Phosphate + UDP-N-acetyl-3-O-(1-carboxyvinyl)-D-glucosamine  (cytosol)
   Genes: NZ_CP022413_2_1010 or NZ_CP022413_2_114

69. UDP-N-acetylenolpyruvoylglucosamine reductase (UAPGR), EC 1.3.1.98
   H+ + NADPH + UDP-N-acetyl-3-O-(1-carboxyvinyl)-D-glucosamine => NADP+ + UDP-N-acetylmuramate  (cytosol)
   Genes: NZ_CP022413_2_2489

70. UDP-N-acetylmuramoyl-L-alanine synthetase (UAMAS), EC 6.3.2.8
   L-Alanine + ATP + UDP-N-acetylmuramate => ADP + H+ + Phosphate + UDP-N-acetylmuramoyl-L-alanine  (cytosol)
   Genes: NZ_CP022413_2_2756

71. UDP-N-acetylmuramoyl-L-alanyl-D-glutamate synthetase (UAMAGS), EC 6.3.2.9
   ATP + D-Glutamate + UDP-N-acetylmuramoyl-L-alanine => ADP + H+ + Phosphate + UDP-N-acetylmuramoyl-L-alanyl-D-glutamate  (cytosol)
   Genes: NZ_CP022413_2_1008

72. UDP-N-acetylmuramoyl-L-alanyl-D-glutamyl-meso-2,6-diaminopimelate synthetase (UAAGDS), EC 6.3.2.13
   Meso-2,6-Diaminoheptanedioate + ATP + UDP-N-acetylmuramoyl-L-alanyl-D-glutamate => ADP + H+ + Phosphate + UDP-N-acetylmuramoyl-L-alanyl-D-gamma-glutamyl-meso-2,6-diaminopimelate  (cytosol)
   Genes: NZ_CP022413_2_2126 or NZ_CP022413_2_2559

73. UTP-glucose-1-phosphate uridylyltransferase (irreversible) (GALUi), EC 2.7.7.9
   D-Glucose 1-phosphate + H+ + UTP => Diphosphate + UDPglucose  (cytosol)
   Genes: NZ_CP022413_2_95 or NZ_CP022413_2_96

74. GDP-mannose mannosyl hydrolase (GDPMNH)
   GDP-D-mannose + H2O => GDP + H+ + D-Mannose  (cytosol)

75. Glutamine-fructose-6-phosphate transaminase (GF6PTA), EC 2.6.1.16
   D-Fructose 6-phosphate + L-Glutamine => D-Glucosamine 6-phosphate + L-Glutamate  (cytosol)
   Genes: NZ_CP022413_2_98

76. Phosphoglucosamine mutase (PGAMT), EC 5.4.2.10
   D-Glucosamine 1-phosphate <=> D-Glucosamine 6-phosphate  (cytosol)
   Genes: NZ_CP022413_2_941

77. Glutamate racemase (GLUR), EC 5.1.1.3
   D-Glutamate <=> L-Glutamate  (cytosol)
   Genes: NZ_CP022413_2_333

78. Murein D,D-carboxypeptidase (murein5p3p) (periplasm) (MDDCP5ex), EC 3.4.16.4
   H2O + Two linked disacharide pentapeptide and tripeptide murein units (uncrosslinked, middle of chain) => D-Alanine + Two linked disacharide tetrapeptide and tripeptide murein units (uncrosslinked, middle of chain)  (extracellular space)
   Genes: NZ_CP022413_2_1232 or NZ_CP022413_2_1343

79. Myo-inositol 1-phosphatase (MI1PP), EC 3.1.3.25
   H2O + 1D-myo-Inositol 1-phosphate => Myo-Inositol + Phosphate  (cytosol)
   Genes: NZ_CP022413_2_1484

80. Murein polymerizing transglycosylase (MPTGex)
   2 Undecaprenyl-diphospho-N-acetylmuramoyl-(N-acetylglucosamine)-L-ala-D-glu-meso-2,6-diaminopimeloyl-D-ala-D-ala => 2 H+ + Two linked disacharide pentapeptide murein units (uncrosslinked, middle of chain) + 2 Undecaprenyl diphosphate  (extracellular space)
   Genes: NZ_CP022413_2_635

81. Murein crosslinking transpeptidase 1A:(A2pm->D-ala) (periplasm) (MCTP1Aex)
   Two linked disacharide pentapeptide murein units (uncrosslinked, middle of chain) => D-Alanine + Two disacharide linked murein units, pentapeptide crosslinked tetrapeptide (A2pm->D-ala) (middle of chain)  (extracellular space)
   Genes: NZ_CP022413_2_1382 or NZ_CP022413_2_635

82. Murein D,D-carboxypeptidase (murein5px4p) (periplasm) (MDDCP1ex), EC 3.4.16.4
   H2O + Two disacharide linked murein units, pentapeptide crosslinked tetrapeptide (A2pm->D-ala) (middle of chain) => D-Alanine + Two disacharide linked murein units, tetrapeptide corsslinked tetrapeptide (A2pm->D-ala) (middle of chain)  (extracellular space)
   Genes: NZ_CP022413_2_1232 or NZ_CP022413_2_1343

83. Murein crosslinking transpeptidase 1B:(A2pm->A2pm) (periplasm) (MCTP1Bex)
   Two linked disacharide pentapeptide murein units (uncrosslinked, middle of chain) => D-Alanyl-D-alanine + Two disacharide linked murein units, pentapeptide corsslinked tripeptide (A2pm->A2pm) (middle of chain)  (extracellular space)
   Genes: NZ_CP022413_2_635

84. Murein D,D-carboxypeptidase (murein5p5p) (periplasm) (MDDCP3ex), EC 3.4.16.4
   H2O + Two linked disacharide pentapeptide murein units (uncrosslinked, middle of chain) => D-Alanine + Two linked disacharide pentapeptide and tetrapeptide murein units (uncrosslinked, middle of chain)  (extracellular space)
   Genes: NZ_CP022413_2_1232 or NZ_CP022413_2_1343

85. Murein D,D-carboxypeptidase (murein5p4p) (periplasm) (MDDCP4ex), EC 3.4.16.4
   H2O + Two linked disacharide pentapeptide and tetrapeptide murein units (uncrosslinked, middle of chain) => D-Alanine + Two linked disacharide tetrapeptide murein units (uncrosslinked, middle of chain)  (extracellular space)
   Genes: NZ_CP022413_2_1232 or NZ_CP022413_2_1343

86. Murein polymerizing transglycosylase 2 (three linked units) (MPTG2ex)
   Two linked disacharide pentapeptide murein units (uncrosslinked, middle of chain) + Undecaprenyl-diphospho-N-acetylmuramoyl-(N-acetylglucosamine)-L-ala-D-glu-meso-2,6-diaminopimeloyl-D-ala-D-ala => H+ + Three linked disacharide pentapeptide murein units (uncrosslinked, middle of chain) + Undecaprenyl diphosphate  (extracellular space)
   Genes: NZ_CP022413_2_635

87. Murein crosslinking transpeptidase 1A:(A2pm->D-ala) (periplasm) (MCTP2Aex)
   Three linked disacharide pentapeptide murein units (uncrosslinked, middle of chain) => 2 D-Alanine + Three disacharide linked murein units (pentapeptide crosslinked tetrapeptide (A2pm->D-ala) tetrapeptide corsslinked tetrapeptide (A2pm->D-ala)) (middle of chain)  (extracellular space)
   Genes: NZ_CP022413_2_1382 or NZ_CP022413_2_635

88. Murein D,D-carboxypeptidase (murein5px4px4p) (periplasm) (MDDCP2ex), EC 3.4.16.4
   H2O + Three disacharide linked murein units (pentapeptide crosslinked tetrapeptide (A2pm->D-ala) tetrapeptide corsslinked tetrapeptide (A2pm->D-ala)) (middle of chain) => D-Alanine + Three disacharide linked murein units (tetrapeptide crosslinked tetrapeptide (A2pm->D-ala) & tetrapeptide corsslinked tetrapeptide (A2pm->D-ala)) (middle of chain)  (extracellular space)
   Genes: NZ_CP022413_2_1232 or NZ_CP022413_2_1343

89. Undecaprenyl-diphosphatase (periplasm) (UDCPDPex)
   H2O + Undecaprenyl diphosphate => H+ + Phosphate + Undecaprenyl phosphate  (extracellular space)
   Genes: NZ_CP022413_2_1432

90. Undecaprenyl-diphosphatase (UDCPDP)
   H2O + Undecaprenyl diphosphate => H+ + Phosphate + Undecaprenyl phosphate  (cytosol)
   Genes: NZ_CP022413_2_1432 or NZ_CP022413_2_792